2-Oxocarboxylic acid metabolism - Singulisphaera acidiphila
KEGG pathway saci01210
Organism: Singulisphaera acidiphila (Prokaryotes > Bacteria > Planctomycetota > Singulisphaera)
The steps and any description are KEGG's general ones. This genome's genes are matched to them by orthology.
Class: Pathway map

2-Oxocarboxylic acids, also called 2-oxo acids and alpha-keto acids, are the most elementary set of metabolites that includes pyruvate (2-oxopropanoate), 2-oxobutanoate, oxaloacetate (2-oxosuccinate) and 2-oxoglutarate. This diagram illustrates the architecture of chain extension and modification reaction modules for 2-oxocarboxylic acids. The chain extension module RM001 is a tricarboxylic pathway where acetyl-CoA derived carbon is used to extend the chain length by one. The chain modification modules RM002 (including RM032) and RM033, together with a reductive amination step (RC00006 or RC00036), generate basic and branched-chain amino acids, respectively. The modification module RM030 is used in the biosynthesis of glucosinolates, a class of plant secondary metabolites, for conversion to oxime followed by addition of thio-glucose moiety. Furthermore, the chain extension from 2-oxoadipate to 2-oxosuberate is followed by coenzyme B biosynthesis in methonogenic archaea.

Valine/isoleucine biosynthesis, pyruvate => valine / 2-oxobutanoate => isoleucine (module M00019, complete in this genome):
(1) Pyruvate => (S)-2-Acetolactate. (S)-2-Acetolactate + CO2 <=> 2 Pyruvate (R00226, EC 2.2.1.6). Catalysed by acetolactate synthase I/II/III large subunit: Sinac_1578, Sinac_2269, Sinac_3931, Sinac_6396; acetolactate synthase I/III small subunit: Sinac_4979.
(2) (S)-2-Acetolactate <=> 3-Hydroxy-3-methyl-2-oxobutanoic acid (R05071, EC 1.1.1.86). Catalysed by ketol-acid reductoisomerase: Sinac_4978.
(3) 3-Hydroxy-3-methyl-2-oxobutanoic acid => (R)-2,3-Dihydroxy-3-methylbutanoate. (R)-2,3-Dihydroxy-3-methylbutanoate + NADP+ <=> 3-Hydroxy-3-methyl-2-oxobutanoic acid + NADPH + H+ (R04440, EC 1.1.1.86). Catalysed by ketol-acid reductoisomerase: Sinac_4978.
Alternative to steps 2-3: (S)-2-Acetolactate => (R)-2,3-Dihydroxy-3-methylbutanoate. (R)-2,3-Dihydroxy-3-methylbutanoate + NADP+ <=> (S)-2-Acetolactate + NADPH + H+ (R04439, EC 1.1.1.86). Catalysed by ketol-acid reductoisomerase: Sinac_4978.
(4) (R)-2,3-Dihydroxy-3-methylbutanoate => 3-Methyl-2-oxobutanoic acid. (R)-2,3-Dihydroxy-3-methylbutanoate <=> 3-Methyl-2-oxobutanoic acid + H2O (R04441, EC 4.2.1.9). Catalysed by dihydroxy-acid dehydratase: Sinac_6188.
(5) 3-Methyl-2-oxobutanoic acid <=> L-Valine. L-Valine + 2-Oxoglutarate <=> 3-Methyl-2-oxobutanoic acid + L-Glutamate (R01214, EC 2.6.1.42). Catalysed by branched-chain amino acid aminotransferase: Sinac_5020, Sinac_5243.
(6) New starting compound: 2-Oxobutanoate => (S)-2-Aceto-2-hydroxybutanoate. Pyruvate + 2-Oxobutanoate <=> (S)-2-Aceto-2-hydroxybutanoate + CO2 (R08648, EC 2.2.1.6). Catalysed by acetolactate synthase I/II/III large subunit: Sinac_1578, Sinac_2269, Sinac_3931, Sinac_6396; acetolactate synthase I/III small subunit: Sinac_4979.
(7) (S)-2-Aceto-2-hydroxybutanoate <=> (R)-3-Hydroxy-3-methyl-2-oxopentanoate (R05069, EC 1.1.1.86). Catalysed by ketol-acid reductoisomerase: Sinac_4978.
(8) (R)-3-Hydroxy-3-methyl-2-oxopentanoate => (R)-2,3-Dihydroxy-3-methylpentanoate. (R)-2,3-Dihydroxy-3-methylpentanoate + NADP+ <=> (R)-3-Hydroxy-3-methyl-2-oxopentanoate + NADPH + H+ (R05068, EC 1.1.1.86). Catalysed by ketol-acid reductoisomerase: Sinac_4978.
(9) (R)-2,3-Dihydroxy-3-methylpentanoate => (S)-3-Methyl-2-oxopentanoic acid. (R)-2,3-Dihydroxy-3-methylpentanoate <=> (S)-3-Methyl-2-oxopentanoic acid + H2O (R05070, EC 4.2.1.9). Catalysed by dihydroxy-acid dehydratase: Sinac_6188.
(10) (S)-3-Methyl-2-oxopentanoic acid <=> L-Isoleucine. L-Isoleucine + 2-Oxoglutarate <=> (S)-3-Methyl-2-oxopentanoic acid + L-Glutamate (R02199, EC 2.6.1.42). Catalysed by branched-chain amino acid aminotransferase: Sinac_5020, Sinac_5243.

Ornithine biosynthesis, glutamate => ornithine (module M00028, complete in this genome):
(1) L-Glutamate => N-Acetyl-L-glutamate. Acetyl-CoA + L-Glutamate <=> CoA + N-Acetyl-L-glutamate (R00259, EC 2.3.1.1). Catalysed by amino-acid N-acetyltransferase: Sinac_5033; glutamate N-acetyltransferase / amino-acid N-acetyltransferase: Sinac_2653.
(2) N-Acetyl-L-glutamate => N-Acetyl-L-glutamate 5-phosphate. ATP + N-Acetyl-L-glutamate <=> ADP + N-Acetyl-L-glutamate 5-phosphate (R02649, EC 2.7.2.8). Catalysed by acetylglutamate kinase: Sinac_2645.
(3) N-Acetyl-L-glutamate 5-phosphate => N-Acetyl-L-glutamate 5-semialdehyde. N-Acetyl-L-glutamate 5-semialdehyde + Orthophosphate + NADP+ <=> N-Acetyl-L-glutamate 5-phosphate + NADPH + H+ (R03443, EC 1.2.1.38). Catalysed by N-acetyl-gamma-glutamyl-phosphate reductase: Sinac_5353.
(4) N-Acetyl-L-glutamate 5-semialdehyde => N-Acetylornithine. N-Acetylornithine + 2-Oxoglutarate <=> N-Acetyl-L-glutamate 5-semialdehyde + L-Glutamate (R02283, EC 2.6.1.11). Catalysed by acetylornithine/N-succinyldiaminopimelate aminotransferase: Sinac_2646.
(5) N-Acetylornithine => L-Ornithine. N-Acetylornithine + L-Glutamate <=> L-Ornithine + N-Acetyl-L-glutamate (R02282, EC 2.3.1.35). Catalysed by glutamate N-acetyltransferase / amino-acid N-acetyltransferase: Sinac_2653.

Citrate cycle, first carbon oxidation, oxaloacetate => 2-oxoglutarate (module M00010, complete in this genome):
(1) Oxaloacetate + Acetyl-CoA => Citrate. Citrate + CoA <=> Acetyl-CoA + H2O + Oxaloacetate (R00351, EC 2.3.3.1, 2.3.3.5). Catalysed by citrate synthase: Sinac_2388, Sinac_5364.
(2) Citrate => Isocitrate. Citrate <=> cis-Aconitate + H2O (R01325, EC 4.2.1.3). Catalysed by aconitate hydratase: Sinac_6551. Then: Isocitrate <=> cis-Aconitate + H2O (R01900, EC 4.2.1.3). Catalysed by aconitate hydratase: Sinac_6551. Alternatively: Citrate <=> Isocitrate (R01324, EC 4.2.1.3). Catalysed by aconitate hydratase: Sinac_6551.
(3) Isocitrate => 2-Oxoglutarate. Isocitrate + NAD+ <=> 2-Oxoglutarate + CO2 + NADH + H+ (R00709, EC 1.1.1.41). Catalysed by isocitrate dehydrogenase (NAD+): Sinac_3090, Sinac_7227.

Leucine biosynthesis, 2-oxoisovalerate => 2-oxoisocaproate (module M00432, complete in this genome):
(1) 3-Methyl-2-oxobutanoic acid + Acetyl-CoA => alpha-Isopropylmalate. alpha-Isopropylmalate + CoA <=> Acetyl-CoA + 3-Methyl-2-oxobutanoic acid + H2O (R01213, EC 2.3.3.13). Catalysed by 2-isopropylmalate synthase: Sinac_6059, Sinac_7282.
(2) alpha-Isopropylmalate => (2R,3S)-3-Isopropylmalate. alpha-Isopropylmalate <=> 2-Isopropylmaleate + H2O (R03968, EC 4.2.1.33). Catalysed by 3-isopropylmalate/(R)-2-methylmalate dehydratase large subunit: Sinac_3733; 3-isopropylmalate/(R)-2-methylmalate dehydratase small subunit: Sinac_3732. Then: (2R,3S)-3-Isopropylmalate <=> 2-Isopropylmaleate + H2O (R04001, EC 4.2.1.33). Catalysed by 3-isopropylmalate/(R)-2-methylmalate dehydratase large subunit: Sinac_3733; 3-isopropylmalate/(R)-2-methylmalate dehydratase small subunit: Sinac_3732.
(3) (2R,3S)-3-Isopropylmalate => 4-Methyl-2-oxopentanoate. (2R,3S)-3-Isopropylmalate + NAD+ <=> (2S)-2-Isopropyl-3-oxosuccinate + NADH + H+ (R04426, EC 1.1.1.85). Catalysed by 3-isopropylmalate dehydrogenase: Sinac_1400, Sinac_6684. Then: 4-Methyl-2-oxopentanoate + CO2 <=> (2S)-2-Isopropyl-3-oxosuccinate (R01652). Non-enzymatic.

Isoleucine biosynthesis, pyruvate => 2-oxobutanoate (module M00535, partly present):
(1) Pyruvate => (R)-2-Methylmalate. Reaction R07399. No gene is listed for this step.
(2) (R)-2-Methylmalate => 2-Methylmaleate. (R)-2-Methylmalate <=> 2-Methylmaleate + H2O (R03896, EC 4.2.1.35). Catalysed by 3-isopropylmalate/(R)-2-methylmalate dehydratase large subunit: Sinac_3733; 3-isopropylmalate/(R)-2-methylmalate dehydratase small subunit: Sinac_3732.
(3) 2-Methylmaleate => D-erythro-3-Methylmalate. 2-Methylmaleate + H2O <=> D-erythro-3-Methylmalate (R03898, EC 4.2.1.35). Catalysed by 3-isopropylmalate/(R)-2-methylmalate dehydratase large subunit: Sinac_3733; 3-isopropylmalate/(R)-2-methylmalate dehydratase small subunit: Sinac_3732.
(4) D-erythro-3-Methylmalate => 2-Oxobutanoate. 2-Oxobutanoate + CO2 + NADH + H+ <=> D-erythro-3-Methylmalate + NAD+ (R00994, EC 1.1.1.85). Catalysed by 3-isopropylmalate dehydrogenase: Sinac_1400, Sinac_6684.

Further reactions:
L-Aspartate => 4-Phospho-L-aspartate. ATP + L-Aspartate <=> ADP + 4-Phospho-L-aspartate (R00480, EC 2.7.2.4). Catalysed by aspartate kinase: Sinac_5942.
4-Phospho-L-aspartate => L-Aspartate 4-semialdehyde. L-Aspartate 4-semialdehyde + Orthophosphate + NADP+ <=> 4-Phospho-L-aspartate + NADPH + H+ (R02291, EC 1.2.1.11). Catalysed by aspartate-semialdehyde dehydrogenase: Sinac_3064.
Links 2-Oxoglutarate + L-Phenylalanine and L-Glutamate + Phenylpyruvate. L-Phenylalanine + 2-Oxoglutarate <=> Phenylpyruvate + L-Glutamate (R00694, EC 2.6.1.1). Catalysed by aspartate aminotransferase: Sinac_1388.
Links 2-Oxoglutarate + L-Tyrosine and L-Glutamate + 3-(4-Hydroxyphenyl)pyruvate. L-Tyrosine + 2-Oxoglutarate <=> 3-(4-Hydroxyphenyl)pyruvate + L-Glutamate (R00734, EC 2.6.1.1). Catalysed by aspartate aminotransferase: Sinac_1388.
2-Oxoglutarate => Succinyl-CoA. 2 Reduced ferredoxin + Succinyl-CoA + CO2 + 2 H+ <=> 2 Oxidized ferredoxin + 2-Oxoglutarate + CoA (R01197, EC 1.2.7.11, 1.2.7.3). Catalysed by 2-oxoglutarate/2-oxoacid ferredoxin oxidoreductase subunit alpha: Sinac_5039; 2-oxoglutarate/2-oxoacid ferredoxin oxidoreductase subunit beta: Sinac_5038.
2-Oxoglutarate => Succinyl-CoA. 2-Oxoglutarate + CoA + NAD+ <=> Succinyl-CoA + CO2 + NADH + H+ (R08549, EC 1.2.1.105). Catalysed by 2-oxoglutarate dehydrogenase E1 component: Sinac_6536; dihydrolipoyl dehydrogenase: Sinac_6538, Sinac_6547; 2-oxoglutarate dehydrogenase E2 component (dihydrolipoamide succinyltransferase): Sinac_6537.
2-Oxoadipate => Glutaryl-CoA. 2-Oxoadipate + CoA + NAD+ <=> Glutaryl-CoA + CO2 + NADH + H+ (R01933, EC 1.2.1.-). Catalysed by dihydrolipoyl dehydrogenase: Sinac_6538, Sinac_6547; 2-oxoglutarate dehydrogenase E2 component (dihydrolipoamide succinyltransferase): Sinac_6537.
2-Oxoadipate <=> L-2-Aminoadipate. L-2-Aminoadipate + 2-Oxoglutarate <=> 2-Oxoadipate + L-Glutamate (R01939, EC 2.6.1.39). Catalysed by 2-aminoadipate transaminase: Sinac_2242.
Pyruvate => Acetyl-CoA. Pyruvate + CoA + NAD+ <=> Acetyl-CoA + CO2 + NADH + H+ (R00209, EC 1.2.1.104). Catalysed by pyruvate dehydrogenase E1 component subunit alpha: Sinac_6550; pyruvate dehydrogenase E1 component subunit beta: Sinac_6549; dihydrolipoyl dehydrogenase: Sinac_6538, Sinac_6547; pyruvate dehydrogenase E2 component (dihydrolipoyllysine-residue acetyltransferase): Sinac_6548.
Pyruvate => Acetyl-CoA. 2 Reduced ferredoxin + Acetyl-CoA + CO2 + 2 H+ <=> 2 Oxidized ferredoxin + Pyruvate + CoA (R01196, EC 1.2.7.11). Catalysed by 2-oxoglutarate/2-oxoacid ferredoxin oxidoreductase subunit alpha: Sinac_5039; 2-oxoglutarate/2-oxoacid ferredoxin oxidoreductase subunit beta: Sinac_5038.
(S)-2-Acetolactate => (R)-Acetoin. (S)-2-Acetolactate <=> (R)-Acetoin + CO2 (R02948, EC 4.1.1.5). Catalysed by acetolactate decarboxylase: Sinac_5100.
3-Methyl-2-oxobutanoic acid => 2-Methylpropanoyl-CoA. 3-Methyl-2-oxobutanoic acid + CoA + NAD+ <=> 2-Methylpropanoyl-CoA + CO2 + NADH + H+ (R01210, EC 1.2.1.25). Catalysed by dihydrolipoyl dehydrogenase: Sinac_6538, Sinac_6547.
2-Oxobutanoate <=> (S)-2-Aminobutanoate. (S)-2-Aminobutanoate + 2-Oxoglutarate <=> 2-Oxobutanoate + L-Glutamate (R10991, EC 2.6.1.42). Catalysed by branched-chain amino acid aminotransferase: Sinac_5020, Sinac_5243.
(S)-3-Methyl-2-oxopentanoic acid => (S)-2-Methylbutanoyl-CoA. (S)-3-Methyl-2-oxopentanoic acid + CoA + NAD+ <=> (S)-2-Methylbutanoyl-CoA + CO2 + NADH + H+ (R03171, EC 1.2.1.25). Catalysed by dihydrolipoyl dehydrogenase: Sinac_6538, Sinac_6547.
Oxaloacetate <=> L-Aspartate. L-Aspartate + 2-Oxoglutarate <=> Oxaloacetate + L-Glutamate (R00355, EC 2.6.1.1). Catalysed by aspartate aminotransferase: Sinac_1388.
alpha-Isopropylmalate => (2R,3S)-3-Isopropylmalate. (2R,3S)-3-Isopropylmalate <=> alpha-Isopropylmalate (R10170, EC 4.2.1.33). Catalysed by 3-isopropylmalate/(R)-2-methylmalate dehydratase large subunit: Sinac_3733; 3-isopropylmalate/(R)-2-methylmalate dehydratase small subunit: Sinac_3732.
(2R,3S)-3-Isopropylmalate => 4-Methyl-2-oxopentanoate. (2R,3S)-3-Isopropylmalate + NAD+ <=> 4-Methyl-2-oxopentanoate + CO2 + NADH + H+ (R10052, EC 1.1.1.85). Catalysed by 3-isopropylmalate dehydrogenase: Sinac_1400, Sinac_6684.
4-Methyl-2-oxopentanoate <=> L-Leucine. L-Leucine + 2-Oxoglutarate <=> 4-Methyl-2-oxopentanoate + L-Glutamate (R01090, EC 2.6.1.42). Catalysed by branched-chain amino acid aminotransferase: Sinac_5020, Sinac_5243.
4-Methyl-2-oxopentanoate => 3-Methylbutanoyl-CoA. 4-Methyl-2-oxopentanoate + CoA + NAD+ <=> 3-Methylbutanoyl-CoA + CO2 + NADH + H+ (R01651, EC 1.2.1.25). Catalysed by dihydrolipoyl dehydrogenase: Sinac_6538, Sinac_6547.
L-Alanine <=> Pyruvate. L-Alanine + Glyoxylate <=> Pyruvate + Glycine (R00369, EC 2.6.1.44, 2.6.1.-). Catalysed by alanine-glyoxylate transaminase / serine-glyoxylate transaminase / serine-pyruvate transaminase: Sinac_2608; 2-aminoadipate transaminase: Sinac_2242.
2-(2'-Methylthio)ethylmalic acid <=> 3-(2'-Methylthio)ethylmalic acid (R08620, EC 4.2.1.170). Catalysed by 3-isopropylmalate/(R)-2-methylmalate dehydratase large subunit: Sinac_3733.
Links 2-Oxo-5-methylthiopentanoic acid and Homomethionine. 2-Oxo-5-methylthiopentanoic acid + L-Amino acid <=> Homomethionine + 2-Oxo acid (R08622, EC 2.6.1.-). Catalysed by branched-chain amino acid aminotransferase: Sinac_5020, Sinac_5243.
2-(3'-Methylthio)propylmalic acid <=> 3-(3'-Methylthio)propylmalic acid (R08624, EC 4.2.1.170). Catalysed by 3-isopropylmalate/(R)-2-methylmalate dehydratase large subunit: Sinac_3733.
Links 2-Oxo-6-methylthiohexanoic acid and Dihomomethionine. 2-Oxo-6-methylthiohexanoic acid + L-Amino acid <=> Dihomomethionine + 2-Oxo acid (R08626, EC 2.6.1.-). Catalysed by branched-chain amino acid aminotransferase: Sinac_5020, Sinac_5243.
2-(4'-Methylthio)butylmalic acid <=> 3-(4'-Methylthio)butylmalic acid (R08628, EC 4.2.1.170). Catalysed by 3-isopropylmalate/(R)-2-methylmalate dehydratase large subunit: Sinac_3733.
2-(5'-Methylthio)pentylmalic acid <=> 3-(5'-Methylthio)pentylmalic acid (R08634, EC 4.2.1.170). Catalysed by 3-isopropylmalate/(R)-2-methylmalate dehydratase large subunit: Sinac_3733.
2-(6'-Methylthio)hexylmalic acid <=> 3-(6'-Methylthio)hexylmalic acid (R08641, EC 4.2.1.170). Catalysed by 3-isopropylmalate/(R)-2-methylmalate dehydratase large subunit: Sinac_3733.
2-(7'-Methylthio)heptylmalic acid <=> 3-(7'-Methylthio)heptylmalic acid (R08645, EC 4.2.1.170). Catalysed by 3-isopropylmalate/(R)-2-methylmalate dehydratase large subunit: Sinac_3733.

Modules complete in this genome:
Valine/isoleucine biosynthesis, pyruvate => valine / 2-oxobutanoate => isoleucine (M00019)
Ornithine biosynthesis, glutamate => ornithine (M00028)
Citrate cycle, first carbon oxidation, oxaloacetate => 2-oxoglutarate (M00010)
Citrate cycle, second carbon oxidation, 2-oxoglutarate => oxaloacetate (M00011)
Leucine biosynthesis, 2-oxoisovalerate => 2-oxoisocaproate (M00432)
Pyruvate oxidation, pyruvate => acetyl-CoA (M00307)

Related pathways:
Citrate cycle (TCA cycle); Arginine biosynthesis; Alanine, aspartate and glutamate metabolism; Glycine, serine and threonine metabolism; Cysteine and methionine metabolism; Valine, leucine and isoleucine biosynthesis; Lysine biosynthesis; Lysine degradation; Pyruvate metabolism; Propanoate metabolism; Methane metabolism
